iCHO2291_ec (LewisLabUCSD/iCHO3K): GLUTAMATE METABOLISM
Organism: an organism or community that the file does not name
12 reactions and 12 genes.

reaction | equation | compartment | EC | gene rule | PMID
ALATA_L: L-alanine transaminase | 2-Oxoglutarate + L-alanine <-> pyruvate + L-glutamate(1-) | cytoplasm | 2.6.1.2 | 100760506 | -
GLNS: glutamine synthetase | Ammonium + ATP(4-) + L-glutamate(1-) -> H+ + ADP(3-) + phosphate + L-glutamine | cytoplasm | 6.3.1.2 | (100764163) or (100689337) | -
GLUN: glutaminase | H2O + L-glutamine -> Ammonium + L-glutamate(1-) | cytoplasm | 3.5.1.2 | 100689202 | -
GLUDC: Glutamate Decarboxylase | H+ + L-glutamate(1-) -> CO2 + 4-Aminobutanoate, GABA | cytoplasm | 4.1.1.15 | (100765882) or (100757642) | -
CBPSam: carbamoyl-phosphate synthase (ammonia) (mitochondria | 2 ATP(4-) + Bicarbonate + Ammonium -> 2 H+ + 2 ADP(3-) + phosphate + Carbamoyl phosphate | mitochondrion | 6.3.4.16 | 100760467 | -
GLUNm: glutaminase (mitochondrial) | H2O + L-glutamine -> L-glutamate(1-) + Ammonium | mitochondrion | 3.5.1.2 | (100689202) or (100774486) | -
ABTArm: 4-aminobutyrate transaminase, reversible (mitochondrial) | 2-Oxoglutarate + 4-Aminobutanoate, GABA <-> L-glutamate(1-) + Succinic semialdehyde | mitochondrion | 2.6.1.19 | 100765485 | -
GLUDxm: glutamate dehydrogenase (NAD) (mitochondrial) | H2O + NAD(1-) + L-glutamate(1-) <-> H+ + 2-Oxoglutarate + NADH(2-) + Ammonium | mitochondrion | 1.4.1.2 | 100759948 | -
GLUDym: glutamate dehydrogenase (NADP), mitochondrial | H2O + NADP(-3) + L-glutamate(1-) <-> H+ + NADPH(-4) + 2-Oxoglutarate + Ammonium | mitochondrion | 1.4.1.4 | 100759948 | -
SSALym: succinate-semialdehyde dehydrogenase (NADP) reversible (mitochondrial) | H2O + NADP(-3) + Succinic semialdehyde <-> 2 H+ + NADPH(-4) + Succinate | mitochondrion | 1.2.1.16 | - | -
SSALxm: succinate-semialdehyde dehydrogenase (NAD) reversible (mitochondrial) | H2O + NAD(1-) + Succinic semialdehyde <-> 2 H+ + NADH(2-) + Succinate | mitochondrion | 1.2.1.24 | 100764462 | -
P5CDm: 1-pyrroline-5-carboxylate dehydrogenase, mitochondrial | 2 H2O + NAD(1-) + 1-Pyrroline-5-carboxylate -> H+ + NADH(2-) + L-glutamate(1-) | mitochondrion | 1.2.1.88 | 100764994 | -

Genes: 100765485, 100760506, 100760467, 100764163, 100689337, 100765882, 100757642, 100759948, 100689202, 100774486, 100764994, 100764462